Fatty acid biosynthesis - Achromobacter xylosoxidans NBRC 15126 = ATCC 27061
KEGG pathway axn00061
Organism: Achromobacter xylosoxidans NBRC 15126 = ATCC 27061 (Prokaryotes > Bacteria > Betaproteobacteria > Achromobacter)
Genes are placed on KEGG's reference pathway by orthology. The organism may not use every step.
Only part of this genome's gene assignments is listed here.
Class: Metabolism > Lipid metabolism

Fatty acid biosynthesis, elongation (module M00083, complete in this genome)
Step 1: Acetyl-[acyl-carrier protein] + Malonyl-[acyl-carrier protein] => Acetoacetyl-[acp]. Reaction R04355.
Step 2: Acetoacetyl-[acp] <=> (3R)-3-Hydroxybutanoyl-[acyl-carrier protein]. (3R)-3-Hydroxybutanoyl-[acyl-carrier protein] + NADP+ <=> Acetoacetyl-[acp] + NADPH + H+ (R04533, EC 1.1.1.100). Catalysed by 3-oxoacyl-[acyl-carrier protein] reductase: AX27061_3937, AX27061_4275, AX27061_5637.
Step 3: (3R)-3-Hydroxybutanoyl-[acyl-carrier protein] <=> But-2-enoyl-[acyl-carrier protein]. (3R)-3-Hydroxybutanoyl-[acyl-carrier protein] <=> But-2-enoyl-[acyl-carrier protein] + H2O (R04428, EC 4.2.1.59). Catalysed by 3-hydroxyacyl-[acyl-carrier-protein] dehydratase: AX27061_2502.
Step 4: But-2-enoyl-[acyl-carrier protein] <=> Butyryl-[acp]. Butyryl-[acp] + NAD+ <=> But-2-enoyl-[acyl-carrier protein] + NADH + H+ (R04429, EC 1.3.1.9). Catalysed by enoyl-[acyl-carrier protein] reductase / trans-2-enoyl-CoA reductase (NAD+): AX27061_2665; enoyl-[acyl-carrier protein] reductase II: AX27061_4825.
Step 5: Butyryl-[acp] + Malonyl-[acyl-carrier protein] => 3-Oxohexanoyl-[acp]. Reaction R04952.
Step 6: 3-Oxohexanoyl-[acp] <=> (3R)-3-Hydroxyhexanoyl-[acyl-carrier protein]. (3R)-3-Hydroxyhexanoyl-[acyl-carrier protein] + NADP+ <=> 3-Oxohexanoyl-[acp] + NADPH + H+ (R04953, EC 1.1.1.100). Catalysed by 3-oxoacyl-[acyl-carrier protein] reductase: AX27061_3937, AX27061_4275, AX27061_5637.
Step 7: (3R)-3-Hydroxyhexanoyl-[acyl-carrier protein] <=> trans-Hex-2-enoyl-[acp]. (3R)-3-Hydroxyhexanoyl-[acyl-carrier protein] <=> trans-Hex-2-enoyl-[acp] + H2O (R04954, EC 4.2.1.59). Catalysed by 3-hydroxyacyl-[acyl-carrier-protein] dehydratase: AX27061_2502.
Step 8: trans-Hex-2-enoyl-[acp] <=> Hexanoyl-[acp]. Hexanoyl-[acp] + NAD+ <=> trans-Hex-2-enoyl-[acp] + NADH + H+ (R04955, EC 1.3.1.9). Catalysed by enoyl-[acyl-carrier protein] reductase / trans-2-enoyl-CoA reductase (NAD+): AX27061_2665; enoyl-[acyl-carrier protein] reductase II: AX27061_4825.
Step 9: Hexanoyl-[acp] + Malonyl-[acyl-carrier protein] => 3-Oxooctanoyl-[acp]. Reaction R04957.
Step 10: 3-Oxooctanoyl-[acp] <=> (3R)-3-Hydroxyoctanoyl-[acyl-carrier protein]. (3R)-3-Hydroxyoctanoyl-[acyl-carrier protein] + NADP+ <=> 3-Oxooctanoyl-[acp] + NADPH + H+ (R04536, EC 1.1.1.100). Catalysed by 3-oxoacyl-[acyl-carrier protein] reductase: AX27061_3937, AX27061_4275, AX27061_5637.
Step 11: (3R)-3-Hydroxyoctanoyl-[acyl-carrier protein] <=> trans-Oct-2-enoyl-[acp]. (3R)-3-Hydroxyoctanoyl-[acyl-carrier protein] <=> trans-Oct-2-enoyl-[acp] + H2O (R04537, EC 4.2.1.59). Catalysed by 3-hydroxyacyl-[acyl-carrier-protein] dehydratase: AX27061_2502.
Step 12: trans-Oct-2-enoyl-[acp] <=> Octanoyl-[acp]. Octanoyl-[acp] + NAD+ <=> trans-Oct-2-enoyl-[acp] + NADH + H+ (R04958, EC 1.3.1.9). Catalysed by enoyl-[acyl-carrier protein] reductase / trans-2-enoyl-CoA reductase (NAD+): AX27061_2665; enoyl-[acyl-carrier protein] reductase II: AX27061_4825.
Step 13: Octanoyl-[acp] + Malonyl-[acyl-carrier protein] => 3-Oxodecanoyl-[acp]. Reaction R04960.
Step 14: 3-Oxodecanoyl-[acp] <=> (3R)-3-Hydroxydecanoyl-[acyl-carrier protein]. (3R)-3-Hydroxydecanoyl-[acyl-carrier protein] + NADP+ <=> 3-Oxodecanoyl-[acp] + NADPH (R04534, EC 1.1.1.100). Catalysed by 3-oxoacyl-[acyl-carrier protein] reductase: AX27061_3937, AX27061_4275, AX27061_5637.
Step 15: (3R)-3-Hydroxydecanoyl-[acyl-carrier protein] <=> trans-Dec-2-enoyl-[acp]. (3R)-3-Hydroxydecanoyl-[acyl-carrier protein] <=> trans-Dec-2-enoyl-[acp] + H2O (R04535, EC 4.2.1.59). Catalysed by 3-hydroxyacyl-[acyl-carrier-protein] dehydratase: AX27061_2502.
Step 16: trans-Dec-2-enoyl-[acp] <=> Decanoyl-[acp]. Decanoyl-[acp] + NAD+ <=> trans-Dec-2-enoyl-[acp] + NADH + H+ (R04961, EC 1.3.1.9). Catalysed by enoyl-[acyl-carrier protein] reductase / trans-2-enoyl-CoA reductase (NAD+): AX27061_2665; enoyl-[acyl-carrier protein] reductase II: AX27061_4825.
Step 17: Decanoyl-[acp] + Malonyl-[acyl-carrier protein] => 3-Oxododecanoyl-[acp]. Reaction R04963.
Step 18: 3-Oxododecanoyl-[acp] <=> (3R)-3-Hydroxydodecanoyl-[acyl-carrier protein]. (3R)-3-Hydroxydodecanoyl-[acyl-carrier protein] + NADP+ <=> 3-Oxododecanoyl-[acp] + NADPH + H+ (R04964, EC 1.1.1.100). Catalysed by 3-oxoacyl-[acyl-carrier protein] reductase: AX27061_3937, AX27061_4275, AX27061_5637.
Step 19: (3R)-3-Hydroxydodecanoyl-[acyl-carrier protein] <=> trans-Dodec-2-enoyl-[acp]. (3R)-3-Hydroxydodecanoyl-[acyl-carrier protein] <=> trans-Dodec-2-enoyl-[acp] + H2O (R04965, EC 4.2.1.59). Catalysed by 3-hydroxyacyl-[acyl-carrier-protein] dehydratase: AX27061_2502.
Step 20: trans-Dodec-2-enoyl-[acp] <=> Dodecanoyl-[acyl-carrier protein]. Dodecanoyl-[acyl-carrier protein] + NAD+ <=> trans-Dodec-2-enoyl-[acp] + NADH + H+ (R04724, EC 1.3.1.9). Catalysed by enoyl-[acyl-carrier protein] reductase / trans-2-enoyl-CoA reductase (NAD+): AX27061_2665; enoyl-[acyl-carrier protein] reductase II: AX27061_4825.
Step 21: Dodecanoyl-[acyl-carrier protein] + Malonyl-[acyl-carrier protein] => 3-Oxotetradecanoyl-[acp]. Reaction R04726.
Step 22: 3-Oxotetradecanoyl-[acp] <=> (3R)-3-Hydroxytetradecanoyl-[acyl-carrier protein]. (3R)-3-Hydroxytetradecanoyl-[acyl-carrier protein] + NADP+ <=> 3-Oxotetradecanoyl-[acp] + NADPH + H+ (R04566, EC 1.1.1.100). Catalysed by 3-oxoacyl-[acyl-carrier protein] reductase: AX27061_3937, AX27061_4275, AX27061_5637.
Step 23: (3R)-3-Hydroxytetradecanoyl-[acyl-carrier protein] <=> trans-Tetradec-2-enoyl-[acp]. (3R)-3-Hydroxytetradecanoyl-[acyl-carrier protein] <=> trans-Tetradec-2-enoyl-[acp] + H2O (R04568, EC 4.2.1.59). Catalysed by 3-hydroxyacyl-[acyl-carrier-protein] dehydratase: AX27061_2502.
Step 24: trans-Tetradec-2-enoyl-[acp] <=> Tetradecanoyl-[acp]. Tetradecanoyl-[acp] + NAD+ <=> trans-Tetradec-2-enoyl-[acp] + NADH + H+ (R04966, EC 1.3.1.9). Catalysed by enoyl-[acyl-carrier protein] reductase / trans-2-enoyl-CoA reductase (NAD+): AX27061_2665; enoyl-[acyl-carrier protein] reductase II: AX27061_4825.
Step 25: Tetradecanoyl-[acp] + Malonyl-[acyl-carrier protein] => 3-Oxohexadecanoyl-[acp]. Reaction R04968.
Step 26: 3-Oxohexadecanoyl-[acp] <=> (3R)-3-Hydroxypalmitoyl-[acyl-carrier protein]. (3R)-3-Hydroxypalmitoyl-[acyl-carrier protein] + NADP+ <=> 3-Oxohexadecanoyl-[acp] + NADPH + H+ (R04543, EC 1.1.1.100). Catalysed by 3-oxoacyl-[acyl-carrier protein] reductase: AX27061_3937, AX27061_4275, AX27061_5637.
Step 27: (3R)-3-Hydroxypalmitoyl-[acyl-carrier protein] <=> trans-Hexadec-2-enoyl-[acp]. (3R)-3-Hydroxypalmitoyl-[acyl-carrier protein] <=> trans-Hexadec-2-enoyl-[acp] + H2O (R04544, EC 4.2.1.59). Catalysed by 3-hydroxyacyl-[acyl-carrier-protein] dehydratase: AX27061_2502.
Step 28: trans-Hexadec-2-enoyl-[acp] <=> Hexadecanoyl-[acp]. Hexadecanoyl-[acp] + NAD+ <=> trans-Hexadec-2-enoyl-[acp] + NADH + H+ (R04969, EC 1.3.1.9). Catalysed by enoyl-[acyl-carrier protein] reductase / trans-2-enoyl-CoA reductase (NAD+): AX27061_2665; enoyl-[acyl-carrier protein] reductase II: AX27061_4825.

Further reactions
* Acetyl-CoA <=> Malonyl-CoA. ATP + Acetyl-CoA + HCO3- <=> ADP + Orthophosphate + Malonyl-CoA (R00742, EC 6.4.1.2). Catalysed by acetyl-CoA carboxylase biotin carboxyl carrier protein: AX27061_0214.
* Hexadecanoic acid => Palmitoyl-CoA. ATP + Hexadecanoic acid + CoA <=> AMP + Palmitoyl-CoA + Diphosphate (R01280, EC 6.2.1.3). Catalysed by long-chain-fatty-acid---CoA ligase: AX27061_0908, AX27061_4280, AX27061_5804.
* 3-Oxoacyl-[acyl-carrier protein] <=> (3R)-3-Hydroxyacyl-[acyl-carrier protein]. (3R)-3-Hydroxyacyl-[acyl-carrier protein] + NADP+ <=> 3-Oxoacyl-[acyl-carrier protein] + NADPH + H+ (R02767, EC 1.1.1.100). Catalysed by 3-oxoacyl-[acyl-carrier protein] reductase: AX27061_3937, AX27061_4275, AX27061_5637.
* (3R)-3-Hydroxyacyl-[acyl-carrier protein] <=> trans-2,3-Dehydroacyl-[acyl-carrier protein]. (3R)-3-Hydroxyacyl-[acyl-carrier protein] <=> trans-2,3-Dehydroacyl-[acyl-carrier protein] + H2O (R10208, EC 4.2.1.59). Catalysed by 3-hydroxyacyl-[acyl-carrier-protein] dehydratase: AX27061_2502.
* trans-2,3-Dehydroacyl-[acyl-carrier protein] <=> Acyl-[acyl-carrier protein]. Acyl-[acyl-carrier protein] + NAD+ <=> trans-2,3-Dehydroacyl-[acyl-carrier protein] + NADH + H+ (R01403, EC 1.3.1.9). Catalysed by enoyl-[acyl-carrier protein] reductase / trans-2-enoyl-CoA reductase (NAD+): AX27061_2665; enoyl-[acyl-carrier protein] reductase II: AX27061_4825.
* 3-Oxostearoyl-[acp] <=> (3R)-3-Hydroxyoctadecanoyl-[acyl-carrier protein]. 3-Oxostearoyl-[acp] + NADPH + H+ <=> (3R)-3-Hydroxyoctadecanoyl-[acyl-carrier protein] + NADP+ (R07763, EC 1.1.1.100). Catalysed by 3-oxoacyl-[acyl-carrier protein] reductase: AX27061_3937, AX27061_4275, AX27061_5637.
* (3R)-3-Hydroxyoctadecanoyl-[acyl-carrier protein] <=> (2E)-Octadecenoyl-[acp]. (3R)-3-Hydroxyoctadecanoyl-[acyl-carrier protein] <=> (2E)-Octadecenoyl-[acp] + H2O (R07764, EC 2.3.1.-, 4.2.1.-). Catalysed by 3-hydroxyacyl-[acyl-carrier-protein] dehydratase: AX27061_2502.
* (2E)-Octadecenoyl-[acp] <=> Octadecanoyl-[acyl-carrier protein]. (2E)-Octadecenoyl-[acp] + NADH + H+ <=> Octadecanoyl-[acyl-carrier protein] + NAD+ (R07765, EC 1.3.1.9). Catalysed by enoyl-[acyl-carrier protein] reductase II: AX27061_4825.
* Long-chain fatty acid => Long-chain acyl-CoA. ATP + Long-chain fatty acid + CoA <=> AMP + Diphosphate + Long-chain acyl-CoA (R00390, EC 6.2.1.3). Catalysed by long-chain-fatty-acid---CoA ligase: AX27061_0908, AX27061_4280, AX27061_5804.

Modules complete in this genome
* beta-Oxidation, acyl-CoA synthesis (M00086)
* Fatty acid biosynthesis, elongation (M00083)
